Cardiolipin Biosynthesis CL(11:0/a-13:0/i-13:0/18:0) (SMP0260329)

Organism: Mus musculus
Category: Metabolite Pathway / Metabolic

Reactions among these elements:
1. Dihydroxyacetone phosphate + NADH => Glycerol 3-phosphate + NAD; catalyst: Glycerol-3-phosphate dehydrogenase [NAD(+)], cytoplasmic (Gpd1)

Proteins:
Glycerol-3-phosphate dehydrogenase [NAD(+)], cytoplasmic (Gpd1, P13707); Glycerol-3-phosphate dehydrogenase [NAD(+)], cytoplasmic (Gpd1, Q5DTS5); 1-Acyl-sn-glycerol-3-phosphate acyltransferase epsilon (Agpat5, Q9D1E8); 1-acyl-sn-glycerol-3-phosphate acyltransferase epsilon (Agpat5, Q8CGN6); Phosphatidate cytidylyltransferase 2 (Cds2, Q99L43); Phosphatidate cytidylyltransferase 2 (Cds2, Q6NSU1); CDP-diacylglycerol--glycerol-3-phosphate 3-phosphatidyltransferase, mitochondrial (Pgs1, Q8BHF7); CDP-diacylglycerol--glycerol-3-phosphate 3-phosphatidyltransferase, mitochondrial (Pgs1, Q8R4R7); Phosphatidylglycerophosphatase and protein-tyrosine phosphatase 1 (Ptpmt1, Q66GT5); Phosphatidylglycerophosphatase and protein-tyrosine phosphatase 1 (Ptpmt1, Q9D622); Glycerol-3-phosphate acyltransferase; Cardiolipin synthase

Genes in the diagram:
Gpam, Crls1

Metabolites:
Anteisotridecanoyl-CoA; Coenzyme A; Cytidine monophosphate; Cytidine triphosphate; Dihydroxyacetone phosphate; Glycerol 3-phosphate; Hydrogen Ion; NAD; NADH; PG(16:0/16:0); Phosphate; Pyrophosphate; Undecanoyl-CoA; Water

Summary:
Cardiolipin (CL) is an important component of the inner mitochondrial membrane where it constitutes about 20% of the total lipid composition. It is essential for the optimal function of numerous enzymes that are involved in mitochondrial energy metabolism (Wikipedia). Cardiolipin biosynthesis occurs mainly in the mitochondria, but there also exists an alternative synthesis route for CDP-diacylglycerol that takes place in the endoplasmic reticulum. This second route may supplement this pathway. All membrane-localized enzymes are coloured dark green in the image. First, dihydroxyacetone phosphate (or glycerone phosphate) from glycolysis is used by the cytosolic enzyme glycerol-3-phosphate dehydrogenase [NAD(+)] to synthesize sn-glycerol 3-phosphate. Second, the mitochondrial outer membrane enzyme glycerol-3-phosphate acyltransferase esterifies an acyl-group to the sn-1 position of sn-glycerol 3-phosphate to form 1-acyl-sn-glycerol 3-phosphate (lysophosphatidic acid or LPA). Third, the enzyme 1-acyl-sn-glycerol-3-phosphate acyltransferase converts LPA into phosphatidic acid (PA or 1,2-diacyl-sn-glycerol 3-phosphate) by esterifying an acyl-group to the sn-2 position of the glycerol backbone. PA is then transferred to the inner mitochondrial membrane to continue cardiolipin synthesis. Fourth, magnesium-dependent phosphatidate cytidylyltransferase catalyzes the conversion of PA into CDP-diacylglycerol. Fifth, CDP-diacylglycerol--glycerol-3-phosphate 3-phosphatidyltransferase synthesizes phosphatidylglycerophosphate (PGP). Sixth, phosphatidylglycerophosphatase and protein-tyrosine phosphatase dephosphorylates PGP to form phosphatidylglycerol (PG). Last, cardiolipin synthase catalyzes the synthesis of cardiolipin by transferring a phosphatidyl group from a second CDP-diacylglycerol to PG. It requires a divalent metal cation cofactor.

References:
PMID 3027100, PMID 3755721, PMID 3015943, PMID 1721057, PMID 16682971, PMID 16141072